Reactions with no subsystem in an organism or community that the file does not name (part 2 of 2)
Subsystem of Metabolism of lipids (systemsomicslab/MSLipidMapper), a genome-scale metabolic model of an organism or community that the file does not name. It holds 361 reactions.

176. LTC4S trimer transfers GSH to 13(S),14(S)-epoxy-DHA to form MCTR1 (reaction_10645332), EC 2.5.1.18
   13(S),14(S)-epoxy-DHA + GSH => MCTR1  (cytosol)

177. EPHX2 dimer hydrolyses 13(S),14(S)-epoxy-DHA to MaR2 (reaction_10645295), EC 3.3.2.10
   13(S),14(S)-epoxy-DHA + H2O => MaR2  (cytosol)

178. GSTM4 dimer transfers GSH to 13(S),14(S)-epoxy-DHA to form MCTR1 (reaction_10645325), EC 2.5.1.18
   13(S),14(S)-epoxy-DHA + GSH => MCTR1  (cytosol)

179. Casein kinase II phosphorylates STARD10 (reaction_10639279), EC 2.7.11.1, 2.7.11.28, 2.7.11.29, 2.7.11.3, 2.7.11.9
   ATP + stard10 => ADP + phospho-stard10  (cytosol)

180. PTGS2 dimer oxidises DPAn-3 to 13(R)-HDPAn-3 (reaction_10645322)
   hydrogen donor + DPAn-3 + O2 => hydrogen acceptor + H2O + 13(R)-HDPAn-3  (cytosol)

181. GGT1, 5 dimers hydrolyse LTC4 to LTD4 (reaction_10585315), EC 3.4.19.13
   H2O + LTC4 => LTD4 + L-Glu  (extracellular region)

182. LTD4 is converted to LTE4 by DPEP1/2 (reaction_10585284), EC 3.4.13.18, 3.4.13.19, 3.4.13.21
   LTD4 + H2O => Gly + LTE4  (extracellular region)

183. ALOX5 oxidises 18(R)-HEPE to 5(S)-Hp-18(R)-HEPE (reaction_10645056)
   18(R)-HEPE + O2 => 5(S)-Hp-18(R)-HEPE  (cytosol)

184. ALOX5 oxidises 5(S)-Hp-18(R)-HEPE to 5S,6S-epoxy-18(R)-HEPE (reaction_10645063)
   5(S)-Hp-18(R)-HEPE + O2 => 5S,6S-epoxy-18(R)-HEPE  (cytosol)

185. LTA4H:Zn2+ hydrolyses 5S,6S-epoxy-18(R)-HEPE to 18(R)-RvE1 (reaction_10645058), EC 3.3.2.10
   5S,6S-epoxy-18(R)-HEPE + H2O => 18(R)-RvE1  (cytosol)

186. HMGCLL1:Mg2+ cleaves bHMG-CoA to Ac-CoA and ACA (reaction_10628699), EC 4.1.3.4
   bHMG-CoA => ACA + Ac-CoA  (cytosol)

187. PON1,2,3:Ca2+ dimers hydrolyse 5-HETEL to 5-HETE (reaction_10640098), EC 3.1.1.81
   H2O + 5-HETEL => 5-HETE  (extracellular region)

188. ACLY tetramer binds ETC-1002-CoA (reaction_10648416)
   ETC-1002-CoA + ACLY tetramer => ACLY tetramer:ETC-1002-CoA  (cytosol)

189. Arachidonate is epoxidated to 11,12-EET by CYP(5) (reaction_10652798)
   AA + H+ + O2 + NADPH => NADP+ + 11,12-EET + H2O  (cytosol)

190. 11,12-EET is hydrolysed to 11,12-DHET by EPHX2 (reaction_10652800), EC 3.3.2.10
   11,12-EET + H2O => 11,12-DHET  (cytosol)

191. Peroxisomal ACOT4,6,8 hydrolyse MCFA-CoA, LCFA-CoA (reaction_10625565), EC 3.1.2.20
   MCFA-CoA, LCFA-CoA + H2O => H+ + CoA-SH + MCFA, LCFA  (peroxisomal matrix)

192. ALOX5 oxidises 17(S)-HDHA to 7(S)-Hp-17(S)-HDHA (reaction_10645100)
   17(S)-HDHA + O2 => 7(S)-Hp-17(S)-HDHA  (cytosol)

193. ALOX5 dehydrogenates 7(S)-Hp-17(S)-HDHA to 7S(8)-epoxy-17S-HDHA (reaction_10645074)
   7(S)-Hp-17(S)-HDHA + NADP+ => 7S(8)-epoxy-17(S)-HDHA + NADPH  (cytosol)

194. LTC4S trimer transfers GSH to 7S(8)-epoxy-17(S)-HDHA to form RCTR1 (reaction_10645334), EC 2.5.1.18
   7S(8)-epoxy-17(S)-HDHA + GSH => RCTR1  (cytosol)

195. LTA4H:Zn2+ hydrolyses 7S(8)-epoxy-17(S)-HDHA to RvD1 or RvD2 (reaction_10645080), EC 3.3.2.10
   7S(8)-epoxy-17(S)-HDHA + H2O => RvD1, RvD2  (cytosol)

196. Cytosolic ACOTs hydrolyse MCFA-CoA, LCFA-CoA (reaction_10625602), EC 3.1.2.20
   H2O + MCFA-CoA, LCFA-CoA => CoA-SH + MCFA, LCFA + H+  (cytosol)

197. ALOX5 oxidises 17(S)-HDHA to 4(S)-Hp-17(S)-HDHA (reaction_10645088)
   17(S)-HDHA + O2 => 4(S)-Hp-17(S)-HDHA  (cytosol)

198. ALOX5 dehydrogenates 4(S)-Hp-17(S)-HDHA to 4S(5)-epoxy-17(S)-HDHA (reaction_10645096)
   4(S)-Hp-17(S)-HDHA + NADP+ => 4S(5)-epoxy-17(S)-HDHA + NADPH  (cytosol)

199. LTA4H:Zn2+ hydrolyses 4S(5)-epoxy-17(S)-HDHA to RvD3 or RvD4 (reaction_10645072), EC 3.3.2.10
   4S(5)-epoxy-17(S)-HDHA + H2O => RvD3, RvD4  (cytosol)

200. HMGCR dimer reduces bHMG-CoA to MVA (reaction_10580068), EC 1.1.1.34
   2 H+ + bHMG-CoA + 2 NADPH => CoA-SH + MVA + 2 NADP+  (cytosol)

201. Mevalonate is phosphorylated to mevalonate-5-phosphate (reaction_10580084), EC 2.7.1.36
   ATP + MVA => MVA5P + ADP + H+  (cytosol)

202. Mevalonate-5-phosphate is further phosphorylated (reaction_10580109), EC 2.7.4.2
   MVA5P + ATP => ADP + MVA5PP  (cytosol)

203. MVD decarboxylates MVA5PP to IPPP (reaction_10580102), EC 4.1.1.33
   ATP + MVA5PP => ADP + Pi + IPPP  (cytosol)

204. Isopentenyl pyrophosphate rearranges to dimethylallyl pyrophosphate (reaction_10580093), EC 5.3.3.2
   IPPP => DMAPP  (cytosol)

205. GGPS1 hexamer transfers IPPP to DMAPP (reaction_10648185), EC 2.5.1.1
   IPPP + DMAPP => GPP + PPi  (cytosol)

206. FDPS dimer transfers IPPP to GPP (reaction_10580056), EC 2.5.1.10
   GPP + IPPP => FAPP + PPi  (cytosol)

207. GGPS1 hexamer transfers IPPP to GPP (reaction_10648182), EC 2.5.1.10
   GPP + IPPP => FAPP + PPi  (cytosol)

208. FDPS dimer transfers IPPP to DMAPP (reaction_10580059), EC 2.5.1.1
   IPPP + DMAPP => GPP + PPi  (cytosol)

209. holo-FDPS dimer binds NBPs (reaction_10648189)
   holo-FDPS dimer + NBPs => holo-FDPS dimer:NBPs  (cytosol)

210. ALOX5 oxidises DHA to 7-HDHA (reaction_10645356)
   O2 + DHA => 7-HDHA  (cytosol)

211. ACBD6 binds LCFA-CoA (reaction_10636220)
   LCFA-CoA + ACBD6 => ACBD6:LCFA-CoA  (cytosol)

212. AKR1B15 reduces EST17b to E1 (reaction_10627311), EC 1.1.1.62
   NADP+ + EST17b => NADPH + H+ + E1  (mitochondrial matrix)

213. Arachidonate is oxidised to PGG2 by PTGS1 (reaction_10574768), EC 1.14.99.1
   2 O2 + AA => PGG2  (endoplasmic reticulum lumen)

214. PGG2 is reduced to PGH2 by PTGS1 (reaction_10574771), EC 1.11.1.7
   hydrogen donor + PGG2 => PGH2 + hydrogen acceptor + H2O  (endoplasmic reticulum lumen)

215. PGH2 is degraded to 12S-HHT and MDA by TBXAS1 (reaction_10609593)
   PGH2 => MDA + 12S-HHT  (endoplasmic reticulum lumen)

216. PGH2 is isomerised to PGD2 by PTGDS (reaction_10609600), EC 5.3.99.2
   PGH2 => PGD2  (endoplasmic reticulum lumen)

217. PTGIS, CYP8A1 isomerise PGH2 to PGI2 (reaction_10572313), EC 5.3.99.4
   PGH2 => PGI2  (endoplasmic reticulum lumen)

218. TBXAS1 isomerises PGH2 to TXA2 (reaction_10572320), EC 5.3.99.5
   PGH2 => TXA2  (endoplasmic reticulum lumen)

219. PGG2 is reduced to PGH2 by PTGS2 (reaction_10610473), EC 1.11.1.7
   hydrogen donor + PGG2 => PGH2 + hydrogen acceptor + H2O  (endoplasmic reticulum lumen)

220. ACP6 hydrolyses MYS-LPA (reaction_10639886), EC 3.1.3.106
   H2O + MYS-LPA => Pi + 1-MMG  (mitochondrial matrix)

221. AGMO cleaves alkylglycerol into fatty aldehyde and glycerol (reaction_10627029), EC 1.14.16.5
   BH4 + alkylglycerol + O2 => Glycerol + q-BH2 + fatty aldehyde + H2O  (cytosol)

222. Corticosteroids bind to CBG in blood (reaction_10602170)
   si:ch211-186e20.7 + Corticosteroids => CBG:Corticosteroids  (extracellular region)

223. PPARA binds RXRA (reaction_10590680)
   Peroxisome Proliferator Receptor Element (PPRE) + RXRA + pparab => PPARA:RXRA heterodimer  (nucleoplasm)

224. PPARA:RXRA binds Corepressors of PPARA (reaction_10590677)
   PPARA:RXRA heterodimer + Corepressors of PPARalpha + tbl1xr1a + tbl1x => PPARA:RXRA:Corepressors  (nucleoplasm)

225. PPARA binds fibrates (reaction_10648412)
   fibrates + PPARA:RXRA:Corepressors => Corepressors of PPARalpha + PPARA:RXRA:fibrates  (nucleoplasm)

226. Fatty acid ligands activate PPARA (reaction_10590674)
   PPARA:RXRA:Corepressors + FABP1:ligands of PPARA + Coactivators of PPARalpha => PPARA:RXRA Coactivator complex + Corepressors of PPARalpha + fabp1b.1  (nucleoplasm)

227. DECR2 reduces a (2E,4E)-dienoyl-CoA to a 4,5-saturated-(3E)-enoyl-CoA (reaction_10628582), EC 1.3.1.38
   NADPH + (2E,4E)-dienoyl-CoA + H+ => 4,5-saturated-(3E)-enoyl-CoA(4-) + NADP+  (peroxisomal matrix)

228. ACAD11 dehydrogenates BH-CoA (reaction_10626944), EC 1.3.99.3
   FAD + BH-CoA => FADH2 + DHB-CoA  (mitochondrial matrix)

229. SUMF2 binds SUMF1, inhibiting SUMF1-mediated activation of arylsulfatases (reaction_10603879)
   sumf2 + sumf1 => SUMF1:SUMF2  (endoplasmic reticulum lumen)

230. PLEKHA3,8 bind PI4P, ARF1 (reaction_10639184)
   ARF1 + PI4P + PLEKHA3,8 => ARF1:PLEKHA3,8:PI4P  (Golgi membrane)

231. Zymosterol is isomerized to cholesta-7,24-dien-3beta-ol (reaction_10581046), EC 5.3.3.1
   ZYMOL => CHdOL  (endoplasmic reticulum membrane)

232. NEU1,4 hydrolyze PSAP(195-273):GM3:PE (reaction_10603751), EC 3.2.1.18
   H2O + PSAP(195-273):GM3:PE => Neu5Ac + PSAP(195-273):LacCer:PE  (lysosomal lumen)

233. dehydrogenation of 4-cis-decenoyl-CoA to form 2-trans-4-cis-decadienoyl-CoA (reaction_10572794), EC 1.3.99.3
   4-cis-decenoyl-CoA + FAD => FADH2 + 2-trans-4-cis-decadienoyl-CoA  (mitochondrial matrix)

234. 4,8-dimethylnonanoyl-CoA + carnitine => 4,8-dimethylnonanoylcarnitine + CoASH (reaction_10589571), EC 2.3.1.137
   4,8-dimethylnonanoyl-CoA + CAR => 4,8-dimethylnonanoylcarnitine + CoA-SH  (peroxisomal matrix)

235. Arachidonate is oxidised to 15S-HpETE by ALOX15/15B (reaction_10609724), EC 1.13.11.33
   AA + O2 => 15S-HpETE  (cytosol)

236. ALOX5 oxidises 15S-HpETE to LXA4/B4 (reaction_10609668)
   2 15S-HpETE + O2 => 2 LXA4/B4  (cytosol)

237. Cholesterol is hydroxylated to 25-hydroxycholesterol (reaction_10580268)
   CHOL + H+ + O2 + NADPH => 25OH-CHOL + NADP+ + H2O  (cytosol)

238. CYP7B1 7-hydroxylates 25OH-CHOL (reaction_10580298)
   25OH-CHOL + H+ + O2 + NADPH => CHOL3b,7a,25TRIOL + NADP+ + H2O  (cytosol)

239. PXLP-SGPL1 cleaves sphingoid-1-phosphates (reaction_10592148), EC 4.1.2.27
   S1P,SPAP => PETA + HXAL,HD2NAL  (cytosol)

240. PETA is dephosphorylated to ETA by PHOSPHO1 (reaction_10603165), EC 3.1.3.75
   PETA + H2O => ETA + Pi  (cytosol)

241. ETA is phosphorylated to PETA by CHK/ETNK (reaction_10603244), EC 2.7.1.82
   ATP + ETA => PETA + ADP  (cytosol)

242. PETA and CTP are condensed to CDP-ETA by PCY2 (reaction_10603214), EC 2.7.7.14
   PETA + CTP => CDP-ETA + PPi  (cytosol)

243. ALDH3B1 oxidises HXAL to PALM (reaction_10627004), EC 1.2.1.5
   HXAL + NAD+ + H2O => NADH + PALM + H+  (cytosol)

244. Arachidonate is oxidised to PGG2 by PTGS2 (reaction_10610479), EC 1.14.99.1
   2 O2 + AA => PGG2  (endoplasmic reticulum lumen)

245. PGH2 is isomerised to PGE2 by PTGES (reaction_10609616), EC 5.3.99.3
   PGH2 => PGE2  (cytosol)

246. ALOX15 oxidises 18(R)-HEPE to 18(R)-RvE3 (reaction_10645066), EC 1.13.11.33
   18(R)-HEPE + O2 => (18R)-resolvin E3  (cytosol)

247. ALOX12:Fe2+ oxidises DPAn-6 to 14(S)-HDPAn-6 (reaction_10645301), EC 1.13.11.31
   DPAn-6 + O2 => 14(S)-HDPAn-6  (cytosol)

248. ALOX5 oxidises 13(R)-HDPAn-3 to RvT1-4 (reaction_10645319)
   13(R)-HDPAn-3 + O2 => RvT1-4  (cytosol)

249. PIAS4 SUMOylates VDR with SUMO2 (reaction_10616045)
   2 SUMO2:UBE2I + VDR => polySUMO2-VDR + 2 ube2ia  (nucleoplasm)

250. Ac-PTGS2 dimer oxidises DPAn-3 to 17-HDPAn-3 (reaction_10645354)
   DPAn-3 + O2 => 17-HDPAn-3  (cytosol)

251. Arachidonate is hydroxylated to 20-HETE by CYP(3) (reaction_10609673)
   O2 + NADPH + AA + H+ => NADP+ + H2O + 20-HETE  (endoplasmic reticulum lumen)

252. DHAP is converted to G3P by GPD1/GPD1L (reaction_10572009), EC 1.1.1.94
   DHAP + NADH + H+ => NAD+ + G3P  (cytosol)

253. ALOX12 oxidises LTA4 to LXB4 (reaction_10652810)
   O2 + 2 H2O + 2 LTA4 => 2 LXB4  (cytosol)

254. Arachidonate is oxidised to 12S-HpETE by ALOX12/15 (reaction_10609715), EC 1.13.11.31
   AA + O2 => 12S-HpETE  (cytosol)

255. CYP17A1 17-hydroxylates PREG (reaction_10580445), EC 1.14.14.19, 1.14.14.32
   H+ + PREG + O2 + NADPH => NADP+ + H2O + 17aHPREG  (cytosol)

256. CYP17A1 cleaves 17aHPREG to DHA (reaction_10580447), EC 1.14.14.19, 1.14.14.32
   H+ + O2 + NADPH + 17aHPREG => CH3CHO + NADP+ + H2O + DHEA  (cytosol)

257. HSD2B1 dimer, HSD3B2 dimer isomerise DHA to ANDST (reaction_10580451), EC 5.3.3.1
   NAD+ + DHEA => NADH + H+ + ANDST  (cytosol)

258. HSD17B3-like proteins reducde ANDST to TEST (reaction_10580435), EC 1.1.1.64
   H+ + NADPH + ANDST => TEST + NADP+  (cytosol)

259. SRD5A1 dehydrogenates TEST to DHTEST (reaction_10594578), EC 1.3.99.5
   H+ + TEST + NADPH => NADP+ + DHTEST  (cytosol)

260. SRD5A3 dehydrogenates TEST to DHTEST (reaction_10647685), EC 1.3.99.5
   H+ + TEST + NADPH => NADP+ + DHTEST  (cytosol)

261. CYP19A1 hydroxylates TEST to EST17b (reaction_10580465)
   H+ + TEST + O2 + NADPH => NADP+ + HCOOH + H2O + EST17b  (cytosol)

262. HSD17B14 tetramer oxidises estradiol (EST17b) to estrone (E1) (reaction_10635241), EC 1.1.1.62
   NADP+ + EST17b => H+ + NADPH + E1  (cytosol)

263. HSD17B1 hydrogenates E1 to EST17b (reaction_10595848), EC 1.1.1.62
   H+ + NADPH + E1 => NADP+ + EST17b  (cytosol)

264. SRD5A2 dehydrogenates TEST to DHTEST (reaction_10647678), EC 1.3.99.5
   H+ + TEST + NADPH => NADP+ + DHTEST  (cytosol)

265. CYP19A1 hydroxylates ANDST to E1 (reaction_10580420)
   3 H+ + 3 O2 + 3 NADPH + ANDST => 4 H+ + 3 NADP+ + HCOOH + 4 H2O + E1  (cytosol)

266. 17-Hydroxypregnenolone is dehydrogenated to form pregn-5-ene-3,20-dione-17-ol (reaction_10581121), EC 1.1.1.145
   NAD+ + 17aHPREG => NADH + H+ + pregn-5-ene-3,20-dione-17-ol  (cytosol)

267. Pregn-5-ene-3,20-dione-17-ol isomerizes to 17-hydroxyprogesterone (reaction_10580712), EC 5.3.3.1
   pregn-5-ene-3,20-dione-17-ol => 17aHPROG  (cytosol)

268. CYP17A1 cleaves 17aHPROG to ANDST (reaction_10580453), EC 1.14.14.19, 1.14.14.32
   H+ + O2 + NADPH + 17aHPROG => CH3CHO + NADP+ + H2O + ANDST  (cytosol)

269. CYP21A2 oxidises 17HPROG (reaction_10580721)
   H+ + O2 + NADPH + 17aHPROG => NADP+ + 11-deoxycortisol + H2O  (cytosol)

270. ALOX15 oxidises DHA to 17(S)-Hp-DHA (reaction_10645094), EC 1.13.11.33
   O2 + DHA => 17(S)-Hp-DHA  (cytosol)

271. ALOX15 dehydrogenates 17(S)-Hp-DHA to 16S,17S-epoxy-DHA (reaction_10645289), EC 1.13.11.33
   17(S)-Hp-DHA + NADP+ => 16S,17S-epoxy-DHA + NADPH  (cytosol)

272. LTA4H:Zn2+ hydrolyses 16S,17S-epoxy-DHA to (N)PD1 (reaction_10645291), EC 3.3.2.10
   16S,17S-epoxy-DHA + H2O => (N)PD1  (cytosol)

273. CYP1, CYP2 hydroxylate (N)PD1 to 22-OH-(N)PD1 (reaction_10645584)
   (N)PD1 + H+ + O2 + NADPH => 22-OH-(N)PD1 + NADP+ + H2O  (cytosol)

274. ALOX15 oxidises 17(S)-Hp-DHA to PDX (reaction_10645287), EC 1.13.11.33
   17(S)-Hp-DHA + O2 => PDX  (cytosol)

275. ALOX12 oxidises LTA4 to LXA4 (reaction_10609631)
   O2 + 2 H2O + 2 LTA4 => 2 LXA4  (cytosol)

276. LXA4 is oxidised to 15k-LXA4 by HPGD (reaction_10609640), EC 1.1.1.141
   NAD+ + LXA4 => NADH + H+ + 15k-LXA4  (cytosol)

277. Pregnenolone is dehydrogenated to form pregn-5-ene-3,20-dione (reaction_10581119), EC 1.1.1.145
   PREG + NAD+ => pregn-5-ene-3,20-dione + NADH + H+  (cytosol)

278. Pregn-5-ene-3,20-dione isomerizes to progesterone (reaction_10580385), EC 5.3.3.1
   pregn-5-ene-3,20-dione => P4  (cytosol)

279. CYP17A1 17-hydroxylates P4 to 17aHPROG (reaction_10580449), EC 1.14.14.19, 1.14.14.32
   P4 + H+ + O2 + NADPH => NADP+ + H2O + 17aHPROG  (cytosol)

280. CYP21A2 21-hydroxylates PROG (reaction_10580719)
   P4 + H+ + O2 + NADPH => 11DCORST + NADP+ + H2O  (cytosol)

281. ALOX5 oxidises 17(R)-HDHA to 7(S)-Hp-17(R)-HDHA (reaction_10645068)
   17(R)-HDHA + O2 => 7(S)-Hp-17(R)-HDHA  (cytosol)

282. ALOX5 dehydrogenates 7(S)-Hp-17R-HDHA to 7S(8)-epoxy-17R-HDHA (reaction_10645076)
   7(S)-Hp-17(R)-HDHA + NADP+ => 7S(8)-epoxy-17(R)-HDHA + NADPH  (cytosol)

283. LTA4H:Zn2+ hydrolyses 7S(8)-epoxy-17(R)-HDHA to AT-RvD1 or AT-RvD2 (reaction_10645070), EC 3.3.2.10
   7S(8)-epoxy-17(R)-HDHA + H2O => AT-RvD1, AT-RvD2  (cytosol)

284. Arachidonate is oxidised to 12R-HpETE by ALOX12B (reaction_10609685), EC 1.13.11.31
   AA + O2 => 12R-HpETE  (cytosol)

285. ALOXE3 isomerises 12R-HpETE to HXA3 (reaction_10641263), EC 5.4.4.7
   12R-HpETE => HXA3  (cytosol)

286. Arachidonate is epoxidated to 8,9-EET by CYP(5) (reaction_10609663)
   AA + H+ + O2 + NADPH => NADP+ + 8,9-EET + H2O  (cytosol)

287. 8,9-EET is hydrolysed to 8.9-DHET by EPHX2 (reaction_10652796), EC 3.3.2.10
   8,9-EET + H2O => 8,9-DHET  (cytosol)

288. Arachidonate is hydroxylated to 16-HETE by CYP(1) (reaction_10609651)
   O2 + NADPH + AA + H+ => NADP+ + 16-HETE + H2O  (endoplasmic reticulum lumen)

289. MTMR8 binds MTMR9 (reaction_10635049)
   mtmr9 + MTMR8 => MTMR8:MTMR9  (cytosol)

290. HPGD dimer oxidises RvD1 to 17(S)-oxo-RvD1 and 8-oxo-17(S)-RvD1 (reaction_10645285), EC 1.1.1.141
   RvD1 + NAD+ => 17(S)-oxo-RvD1, 8-oxo-17(S)-RvD1 + NADH + H+  (cytosol)

291. Arachidonate is converted to HXA3/B3 by ALOX12 (reaction_10609646), EC 5.4.4.7
   AA + O2 => HXA3/B3  (cytosol)

292. SREBP1A,1C,2 binds SREBP1A,1C,2 forming dimers (reaction_10607912)
   2 SREBF1A,1C,2 cleaved by S2P => SREBP1A,1C,2 dimer  (cytosol)

293. SREBP1A,1C,2 binds Importin beta-1 (reaction_10607915)
   SREBP1A,1C,2 dimer + kpnb1 => SREBP1A,1C,2:Importin beta-1  (cytosol)

294. CYPs hydroxylate DHA to 14(R)-HDHA (reaction_10645341)
   H+ + O2 + NADPH + DHA => NADP+ + H2O + 14(R)-HDHA  (cytosol)

295. CYP2E1 oxidises 14(R)-HDHA to 14(R),21(R)-diHDHA and 14(R),21(S)-diHDHA (reaction_10645349)
   H+ + O2 + NADPH + 14(R)-HDHA => 14(R),21(S/R)-diHDHA + NADP+ + H2O  (cytosol)

296. ACOX1 oxidizes C26:0 CoA (reaction_10589564), EC 1.3.3.6
   C26:0 CoA + O2 => H2O2 + trans-2,3-dehydrohexacosanoyl-CoA  (peroxisomal matrix)

297. EHHADH hydrates trans-2,3-dehydrohexacosanoyl-CoA (reaction_10635056), EC 4.2.1.150, 4.2.1.74
   H2O + trans-2,3-dehydrohexacosanoyl-CoA => 3-hydroxyhexacosanoyl-CoA  (peroxisomal matrix)

298. EHHADH dehydrogenates 3-hydroxyhexacosanoyl-CoA (reaction_10635059), EC 1.1.1.35
   3-hydroxyhexacosanoyl-CoA + NAD+ => H+ + NADH + 3-ketohexacosanoyl-CoA  (peroxisomal matrix)

299. Arachidonate is oxidised to 5S-HpETE by ALOX5 (reaction_10585192)
   AA + O2 => 5S-HpETE  (cytosol)

300. 5S-HpETE is dehydrated to LTA4 by ALOX5 (reaction_10585320)
   5S-HpETE => H2O + LTA4  (cytosol)

301. LTA4 is hydolysed to LTB4 by LTA4H (reaction_10585336), EC 3.3.2.6
   H2O + LTA4 => LTB4  (cytosol)

302. CYP4F2, 4F3 20-hydroxylate LTB4 (reaction_10584599), EC 1.14.14.94
   LTB4 + H+ + O2 + NADPH => 20OH-LTB4 + NADP+ + H2O  (cytosol)

303. 20oh-LTB4 is oxidised to 20cho-LTB4 by CYP4F2/4F3 (reaction_10609619)
   20OH-LTB4 + H+ + O2 + NADPH => 20cho-LTB4 + NADP+ + 2 H2O  (cytosol)

304. 20cho-LTB4 is oxidised to 20cooh-LTB4 by CYP4F2/4F3 (reaction_10609643)
   H+ + 20cho-LTB4 + O2 + NADPH => 20cooh-LTB4 + NADP+ + H2O  (cytosol)

305. LTA4 is converted to EXA4 by ALOX15 (reaction_10609727), EC 4.4.1.20
   LTA4 => EXA4  (cytosol)

306. EXA4 is converted to EXC4 by LTC4S (reaction_10609622)
   EXA4 + GSH => EXC4  (cytosol)

307. LTA4 is converted to LTC4 by LTC4S (reaction_10585318), EC 4.4.1.20
   GSH + LTA4 => LTC4  (cytosol)

308. CYP27A1 27-hydroxylates 5β-CHOL3α,7α,24(s)-triol (reaction_10580706)
   NADPH + 5β-CHOL3α,7α,24(s)-triol + O2 + H+ => NADP+ + H2O + 5bCHOL3a,7a,24(s),27-tetrol  (mitochondrial matrix)

309. 5beta-cholestan-3alpha,7alpha,24(S),27-tetrol is oxidized to 3alpha,7alpha,24(S)-trihydroxy-5beta-cholestan-27-al (reaction_10580696)
   NADPH + H+ + O2 + 5bCHOL3a,7a,24(s),27-tetrol => NADP+ + H2O + 3alpha,7alpha,24(S)-trihydroxy-5beta-cholestan-27-al  (mitochondrial matrix)

310. 3alpha,7alpha,24(S)-trihydroxy-5beta-cholestan-27-al is oxidized to 3alpha,7alpha,24(S)-trihydroxy-5beta-cholestanoate (3,7,24THCA) (reaction_10580700)
   NADPH + 3alpha,7alpha,24(S)-trihydroxy-5beta-cholestan-27-al + O2 + H+ => NADP+ + 3,7,24THCA + H2O  (mitochondrial matrix)

311. AWAT1 transfers acyl group from acyl-CoA to ARACOH, forming wax esters (reaction_10627151), EC 2.3.1.75
   ARACOH + Acyl-CoA => CoA-SH + arachidyl ester  (endoplasmic reticulum lumen)

312. Squalene is oxidized to its epoxide (reaction_10580045), EC 1.14.14.17
   H+ + O2 + SQNE + NADPH => NADP+ + H2O + SQOX  (cytosol)

313. CYP11A1 cleaves 20a,22b-DHCHOL (reaction_10580463), EC 1.14.15.6
   2 NADPH [mitochondrial matrix] + 20a,22b-DHCHOL [mitochondrial inner membrane] + 2 H+ [mitochondrial matrix] + O2 [mitochondrial matrix] + 2 CYP11A1:FDXR:FDX1,FDX1L (red.) [mitochondrial matrix] => PREG [mitochondrial matrix] + 2 NADP+ [mitochondrial matrix] + 2 H2O [mitochondrial matrix] + 2 CYP11A1:FDXR:FDX1,FDX1L (ox.) [mitochondrial matrix] + ISCAL [mitochondrial matrix]

314. SGMS2 transfers phosphocholine onto ceramide (reaction_10592385), EC 2.7.8.27
   CERA + PC => DAG + SPHM  (plasma membrane)

315. PC is exchanged with PI by PITPNB (reaction_10603231)
   PI + PC:PITPNB => PI:PITPNB + PC  (endoplasmic reticulum membrane)

316. HRASLS transfer acyl group from PC to PE to form NAPE (reaction_10637847)
   PE + PC => NAPE + LysoPtdCho  (endoplasmic reticulum membrane)

317. bHEXA,bHEXS hydrolyze GM2A:SM2 (reaction_10650679), EC 3.2.1.52
   H2O + GM2A:SM2 => GalNAc + LOC100534777 + SM3  (lysosomal lumen)

318. 1,25(OH)2D binds VDR (reaction_10643216)
   1,25(OH)2D + VDR => 1,25(OH)2D:VDR  (nucleoplasm)

319. Oxidation of tetracosapentaenoyl-CoA to delta2-tetracosaheptaenoyl-CoA (reaction_10607926), EC 1.3.3.6
   THA-CoA + O2 => delta2-THA-CoA + H2O2  (peroxisomal matrix)

320. malonyl-CoA is decarboxylated to acetyl-CoA in peroxisome (reaction_10597908), EC 4.1.1.9
   H+ + Malonyl-CoA => Ac-CoA + CO2  (peroxisomal matrix)

321. BDH2 dehydrogenates 3HBA (reaction_10627163), EC 1.1.1.30
   3HBA + NAD+ => NADH + H+ + ACA  (cytosol)

322. CYP27A1 27-hydroxylates 5bCHOL3a,7a,12a-triol (reaction_10580275)
   NADPH + 5bCHOL3a,7a,12a-triol + O2 + H+ => 5bCHOL3a,7a,12a,27-tetrol + NADP+ + H2O  (mitochondrial matrix)

323. 5beta-cholestan-3alpha,7alpha,12alpha,27-tetrol is oxidized to 3alpha,7alpha,12alpha-trihydroxy-5beta-cholestan-27-al (reaction_10580277)
   5bCHOL3a,7a,12a,27-tetrol + NADP+ => 3alpha,7alpha,12alpha-trihydroxy-5beta-cholestan-27-al + NADPH + H+  (mitochondrial matrix)

324. 3alpha,7alpha,12alpha-trihydroxy-5beta-cholestan-27-al is oxidized to 3alpha,7alpha,12alpha-trihydroxy-5beta-cholestanoate (THCA) (reaction_10580282)
   3alpha,7alpha,12alpha-trihydroxy-5beta-cholestan-27-al + NADPH + O2 + H+ => NADP+ + H2O + THCA  (mitochondrial matrix)

325. FAAH2 hydrolyses AEA to AA and ETA (reaction_10626582), EC 3.5.1.99
   AEA + H2O => ETA + AA  (lipid droplet)

326. SUMF1 mediates the oxidation of cysteine to formylglycine, producing active arylsulfatases (reaction_10603918)
   ARS + NAD+ => NADH + H2S + active ARS + H+  (endoplasmic reticulum lumen)

327. MID1IP1 binds THRSP (reaction_10638626)
   Homologues of THRSP + mid1ip1b => MID1IP1:THRSP  (cytosol)

328. ALOX5 oxidises EPA to 5-HEPE (reaction_10645360)
   EPA + O2 => 5-HEPE  (cytosol)

329. CYP2E1 oxidises 14(S)-HDHA to 14(S),21(R)-diHDHA and 14(S),21(S)-diHDHA (reaction_10645347)
   14(S)-HDHA + H+ + O2 + NADPH => 14(S),21(S/R)-diHDHA + NADP+ + H2O  (cytosol)

330. NUDT19 hydrolyses acyl-CoA to 3',5'-ADP and acyl-PPANT (reaction_10635232), EC 3.6.1.77
   H2O + acyl-CoA => acyl-PPANT + PAP + 2 H+  (peroxisomal matrix)

331. Arachidonate is oxidised to 15R-HETE by Acetyl-PTGS2 (reaction_10609697)
   AA + H+ + O2 + NADPH => NADP+ + H2O + 15R-HETE  (cytosol)

332. ALOX5 oxidises 15R-HETE to 15epi-LXA4/B4 (reaction_10609666)
   O2 + 15R-HETE => 15epi-LXA4/B4  (cytosol)

333. 4,4-dimethylcholesta-8(9),14,24-trien-3beta-ol is reduced to 4,4-dimethylcholesta-8(9),24-dien-3beta-ol [LBR] (reaction_10580903), EC 1.3.1.70
   H+ + 4,4DMCHtOL + NADPH => NADP+ + 14DMLANOL  (nuclear envelope)

334. ALOX5 is phosphorylated by MAPKAP2 (reaction_10592210), EC 2.7.11.1, 2.7.11.28, 2.7.11.29, 2.7.11.3, 2.7.11.9
   ATP + ALOX5:Ca2+:Fe2+ => p-S272-ALOX5:Ca2+:Fe2+ + ADP + H+  (cytosol)

335. CPNEs bind PL (reaction_10618522)
   PL + CPNEs => CPNEs:PL  (plasma membrane)

336. Arachidonate  is converted to 12-oxoETE by ALOX12 (reaction_10609676), EC 1.13.11.31
   AA => 12-oxoETE  (cytosol)

337. PECR reduces 2E-phytenoyl-CoA to phytanoyl-CoA (reaction_10635150), EC 1.3.1.38
   NADPH + H+ + 2E-phytenoyl-CoA => Phytanoyl-CoA + NADP+  (peroxisomal matrix)

338. phytanoyl-CoA + 2-oxoglutarate + O2 => 2-hydroxyphytanoyl-CoA + succinate + CO2 (reaction_10589463), EC 1.14.11.18
   Phytanoyl-CoA + O2 + 2OG => SUCCA + 3S2HPhy-CoA + CO2  (peroxisomal matrix)

339. 2-hydroxyphytanoyl-CoA => pristanal + formyl-CoA (reaction_10589454)
   3S2HPhy-CoA => Pristanal + FOR-CoA  (peroxisomal matrix)

340. ALDH3A2-2 oxidizes pristanal to pristanate (reaction_10589443), EC 1.2.1.3
   H2O + Pristanal + NAD+ => pristanate + 2 H+ + NADH  (peroxisomal matrix)

341. PCTP binds PC (reaction_10639260)
   pctp + PC => PCTP:PC  (cytosol)

342. Arachidonate is epoxidated to 5,6-EET by CYP(4) (reaction_10609661)
   AA + H+ + O2 + NADPH => 5,6-EET + NADP+ + H2O  (cytosol)

343. 5,6-EET is hydrolysed to 5,6-DHET by EPHX2 (reaction_10609706), EC 3.3.2.10
   5,6-EET + H2O => 5,6-DHET  (cytosol)

344. PXLP-K278-ETNPPL tetramer hydrolyses PETA (reaction_10627146), EC 4.2.3.2
   H2O + PETA => Pi + CH3CHO + NH3  (mitochondrial matrix)

345. SREBP1A,1C,2:Importin beta-1 dissociates (reaction_10607910)
   RAN:GTP + SREBP1A,1C,2:Importin beta-1 => SREBP1A,1C,2 dimer + Importin-beta:Ran GTP complex  (nucleoplasm)

346. GBA3 hydrolyzes GlcCer (cytosol) (reaction_10605133), EC 3.2.1.45
   H2O + GlcCer => CERA + Glc  (cytosol)

347. VD3 dissociates from GC (reaction_10643211)
   GC:VD3 => gc + VD3  (extracellular region)

348. 25(OH)D binds GC (reaction_10584195)
   gc + 25(OH)D => GC:25(OH)D  (extracellular region)

349. VD3 binds GC (reaction_10584101)
   gc + VD3 => GC:VD3  (extracellular region)

350. Isomerization of 3,7,24THCA-CoA to (24R, 25R) 3alpha,7alpha,24-trihydroxy-5beta-cholestanoyl-CoA (reaction_10580698)
   3,7,24THCA-CoA => 3,7,24THCA-CoA  (peroxisomal matrix)

351. MLCL and PC are converted to CL and 1-acyl LPC by TAZ (IM) (Reversible) (reaction_10603011)
   MLCL + PC => cardiolipin + 1-acyl LPC  (mitochondrial inner membrane)

352. CL and 1-acyl LPC are converted to MLCL and PC by TAZ (IM) (Reversible) (reaction_10603014), EC 2.3.1.23
   cardiolipin + 1-acyl LPC => MLCL + PC  (mitochondrial inner membrane)

353. MLCL and PE are converted to CL and 1-acyl LPE by TAZ (IM) (Reversible) (reaction_10603033)
   MLCL + PE => 1-acyl LPE + cardiolipin  (mitochondrial inner membrane)

354. CL and 1-acyl LPE are converted to MLCL and PE by TAZ (IM) (Reversible) (reaction_10603056), EC 2.3.1.51
   1-acyl LPE + cardiolipin => MLCL + PE  (mitochondrial inner membrane)

355. Cho is phosphorylated to PCho by CHK dimer (reaction_10603118), EC 2.7.1.32
   ATP + Cho => ADP + PCho  (cytosol)

356. PCho is dephosphorylated to Cho by PHOSPHO1 (reaction_10603177), EC 3.1.3.75
   PCho + H2O => Pi + Cho  (cytosol)

357. PCho and CTP are condensed to CDP-Cho by PCYT1 dimer (reaction_10603138), EC 2.7.7.15
   CTP + PCho => CDP-Cho + PPi  (cytosol)

358. Bile salts bind FABP6 (reaction_10648406)
   FABP6 + bile salts and acids => bile salts and acids:FABP6  (cytosol)

359. Bile salts dissociate from FABP6 (reaction_10648404)
   bile salts and acids:FABP6 => FABP6 + bile salts and acids  (cytosol)

360. PI(4,5)P2 is dephosphorylated to PI5P by TMEM55B in the nucleus (reaction_10635218), EC 3.1.3.78
   H2O + PI(4,5)P2 => PI5P + Pi  (nucleoplasm)

361. PI5P is phosphorylated to PI(4,5)P2 by PIP4K2 dimers in the nucleus (reaction_10635488), EC 2.7.1.149
   ATP + PI5P => ADP + PI(4,5)P2  (nucleoplasm)